Path2Models BMID000000141143: Reactions with no subsystem (part 5 of 6)
Organism: Salmonella typhimurium (strain LT2 / SGSC1412 / ATCC 700720)
889 reactions and 586 genes.

- NADH(2-) + 3-ammonio-2-oxopropyl phosphate(1-) + CO(2) <=> 4-(phosphonooxy)-L-threonine + NAD(+) in the intracellular. 4-(phosphonooxy)threonine:NAD oxidoreductase (EC 1.1.1.262), encoded by MetaCyc_GH9O_115_MONOMER or MetaCyc_GH9O_201_MONOMER.
- H(+) + NADH(2-) + 3-oxo-fatty acyl-CoA(4-) <=> a (3S)-3-hydroxyacyl-CoA + NAD(+) in the intracellular. MNXR61444_i (EC 1.1.1.211, 1.1.1.35), encoded by MetaCyc_GH9O_4929_MONOMER.
- H2O + a trans-2-enoyl-CoA <=> a (3S)-3-hydroxyacyl-CoA in the intracellular. MNXR20333_i (EC 4.2.1.17, 4.2.1.74), encoded by MetaCyc_GH9O_577_MONOMER.
- a (3R)-3-hydroxyacyl-CoA <=> a (3S)-3-hydroxyacyl-CoA in the intracellular. MNXR20609_i (EC 5.1.2.3), encoded by MetaCyc_GH9O_4929_MONOMER.
- H(+) + NADH(2-) + an [apo BCAA dehydrogenase E2 protein] N6-lipoyl-L-lysine <=> an [apo BCAA dehydrogenase E2 protein] N6-dihydrolipoyl-L-lysine + NAD(+) in the intracellular. MNXR22918_i (EC 1.8.1.4), encoded by MetaCyc_GH9O_191_MONOMER.
- H(+) + NADH(2-) + a [lipoyl-carrier protein] N6-lipoyl-L-lysine <=> a [lipoyl-carrier protein] N6-dihydrolipoyl-L-lysine + NAD(+) in the intracellular. MNXR61473_i (EC 1.8.1.4), encoded by MetaCyc_GH9O_191_MONOMER.
- NAD(+) <=> cyclic ADP-ribose: C15H20N5O13P2 + nicotinamide in the intracellular. RXN-13872, no gene assigned.
- cyclic ADP-ribose: C15H20N5O13P2 + H2O <=> ADP-D-ribose + H(+) in the intracellular. RXN-13873, no gene assigned.
- H(+) + NADH(2-) + lipoamide <=> (R)-dihydrolipoamide + NAD(+) in the intracellular. Dihydrolipoamide:NAD+ oxidoreductase (EC 1.8.1.4), encoded by MetaCyc_GH9O_191_MONOMER.
- H(+) + NADH(2-) + 3-[(3aS,4S,5R,7aS)-5-hydroxy-7a-methyl-1-oxo-octahydro-1H-inden-4-yl]-3-oxopropanoyl-CoA <=> NAD(+) + 3-[(3aS,4S,5R,7aS)-5-hydroxy-7a-methyl-1-oxo-octahydro-1H-inden-4-yl]-3-hydroxypropanoyl-CoA in the intracellular. MNXR22345_i (EC 1.1.1.35), no gene assigned.
- H2O + (2E)-3-[(3aS,4S,5R,7aS)-5-hydroxy-7a-methyl-1-oxo-octahydro-1H-inden-4-yl]prop-2-enoyl-CoA <=> 3-[(3aS,4S,5R,7aS)-5-hydroxy-7a-methyl-1-oxo-octahydro-1H-inden-4-yl]-3-hydroxypropanoyl-CoA in the intracellular. MNXR22344_i (EC 4.2.1.-), no gene assigned.
- H(+) + NADH(2-) + acetyl-CoA(4-) + acetaldehyde <=> CoA + acetoin + NAD(+) in the intracellular. acetyl-CoA:acetoin O-acetyltransferase (EC 2.3.1.190), encoded by MetaCyc_GH9O_845_MONOMER.
- 2 H(+) + NADH(2-) + 5-chlorosalicylate + dioxygen <=> CO(2) + H2O + 4-chlorocatechol + NAD(+) in the intracellular. MNXR24085_i (EC 1.14.13.1), encoded by MetaCyc_GH9O_839_MONOMER.
- 2 H(+) + NADH(2-) + 4-chlorosalicylate + dioxygen <=> CO(2) + H2O + 4-chlorocatechol + NAD(+) in the intracellular. MNXR24084_i (EC 1.14.13.1), encoded by MetaCyc_GH9O_839_MONOMER.
- CO(2) + a 3-oxo-myristoyl-[acp] + holo-[acyl-carrier protein] <=> a dodecanoyl-[acp] + a malonyl-[acp] in the intracellular. MNXR37884_i (EC 2.3.1.41), no gene assigned.
- CO(2) + a 3-oxo-dodecanoyl-[acp] + holo-[acyl-carrier protein] <=> a decanoyl-[acp] + a malonyl-[acp] in the intracellular. MNXR37883_i (EC 2.3.1.41), no gene assigned.
- CO(2) + a 3-oxo-octanoyl-[acp] + holo-[acyl-carrier protein] <=> a malonyl-[acp] + a hexanoyl-[acp] in the intracellular. MNXR37881_i (EC 2.3.1.41), no gene assigned.
- a 3-oxo-cis-Δ7-tetradecenoyl-[acp] + CO(2) + holo-[acyl-carrier protein] <=> a cis-Δ5-dodecenoyl-[acp] + a malonyl-[acp] in the intracellular. MNXR37315_i (EC 2.3.1.41), no gene assigned.
- H(+) + a trans-Δ3-cis-Δ5-dodecenoyl-[acp] + NADPH <=> a cis-Δ5-dodecenoyl-[acp] + NADP(+) in the intracellular. MNXR24132_i (EC 1.3.1.10), no gene assigned.
- H(+) + NADPH + precorrin-6A <=> NADP(+) + precorrin-6B in the intracellular. MNXR32099_i (EC 1.3.1.54), encoded by MetaCyc_GH9O_1077_MONOMER.
- H(+) + 2 nitrate + NADP(+) <=> 2 nitric oxide + 2 dioxygen + NADPH in the intracellular. nitric oxide, NADPH2:oxygen oxidoreductase (EC 1.14.12.17), encoded by MetaCyc_GH9O_371_MONOMER.
- H2O + 2 an oxidized pseudoazurin + dinitrogen oxide <=> 2 H(+) + a reduced pseudoazurin + 2 nitric oxide in the intracellular. MNXR22275_i (EC 1.7.9.-), encoded by MetaCyc_GH9O_3524_MONOMER.
- H2O + 2 ferricytochrome c + dinitrogen oxide <=> 2 H(+) + 2 a reduced c-type cytochrome + 2 nitric oxide in the intracellular. MNXR62050_i (EC 1.7.2.5), encoded by MetaCyc_GH9O_3523_MONOMER or MetaCyc_GH9O_3524_MONOMER.
- (S)-lactate + 2 ferricytochrome c <=> 2 a reduced c-type cytochrome + pyruvate in the intracellular. MNXR61999_i (EC 1.1.2.3), encoded by MetaCyc_GH9O_4579_MONOMER.
- 3 H(+) + a reduced c-type cytochrome + nitric oxide <=> ferricytochrome c + hydroxylamine in the intracellular. MNXR63083_i (EC 1.7.2.-), no gene assigned.
- 2 H2O + 4 ferricytochrome c <=> 4 a reduced c-type cytochrome + dioxygen in the intracellular. MNXR61914_i (EC 1.9.3.1), no gene assigned.
- H2O + 2 ferricytochrome c + dinitrogen <=> 2 H(+) + 2 a reduced c-type cytochrome + dinitrogen oxide in the intracellular. MNXR62554_i (EC 1.7.2.4), no gene assigned.
- 7 H(+) + nitrite + 6 a reduced c-type cytochrome <=> NH4(+) + 2 H2O + 6 ferricytochrome c in the intracellular. MNXR61471_i (EC 1.7.2.2), encoded by MetaCyc_GH9O_4314_MONOMER.
- H2O + nitric oxide + ferricytochrome c <=> 2 H(+) + nitrite + a reduced c-type cytochrome in the intracellular. MNXR62051_i (EC 1.7.2.1), encoded by MetaCyc_GH9O_4314_MONOMER.
- nitrite + ferricytochrome <=> nitrate + ferrocytochrome in the intracellular. MNXR62049_i (EC 1.9.6.1), encoded by MetaCyc_GH9O_731_MONOMER.
- 7 H(+) + nitrite + 6 a reduced cytochrome c552 <=> 6 an oxidized cytochrome c552 + NH4(+) + 2 H2O in the intracellular. MNXR24220_i (EC 1.7.2.2), encoded by MetaCyc_GH9O_4314_MONOMER or MetaCyc_GH9O_5266_MONOMER.
- H(+) + NH4(+) <=> NH4(+) in the intracellular. MNXR24226_i, no gene assigned.
- H(+) + diphosphate(3-) + N-acetylmuramoyl-L-alanyl-D-isoglutaminyl-N-(β-D-asparaginyl)-L-lysyl-D-alanyl-D-alanine-diphosphoundecaprenyl-N-acetylglucosamine + AMP <=> N-acetylmuramoyl-L-alanyl-D-isoglutaminyl-N-(β-D-asparatyl)-L-lysyl-D-alanyl-D-alanine-diphosphoundecaprenyl-N-acetylglucosamine + NH4(+) + ATP in the intracellular. MNXR21397_i (EC 6.3.1.-), encoded by MetaCyc_GH9O_4811_MONOMER.
- pyrazinecarboxamide + H2O <=> pyrazine-2-carboxylate + NH4(+) in the intracellular. MNXR57681_i (EC 3.5.1.-, 3.5.1.19), encoded by MetaCyc_GH9O_2048_MONOMER.
- 4 H(+) + H2O + 4 porphobilinogen(1-) <=> 4 H(+) + 4 NH4(+) + hydroxymethylbilane in the intracellular. MNXR37222_i (EC 2.5.1.61), encoded by MetaCyc_GH9O_4876_MONOMER.
- H2O + uroporphyrinogen III(8-) <=> hydroxymethylbilane in the intracellular. MNXR32575_i (EC 4.2.1.75), encoded by MetaCyc_GH9O_4875_MONOMER.
- H2O + [tRNAArg2]-adenosine34 <=> NH4(+) + [tRNAArg2]-inosine34 in the intracellular. MNXR24109_i (EC 3.5.4.-), encoded by MetaCyc_GH9O_356_MONOMER.
- 2 H(+) + H2O + dioxygen + 4-Imidazolone-5-propanoate <=> NH4(+) + formate + 4-oxoglutaramate in the intracellular. MNXR63351_i, no gene assigned.
- H2O + 4-deoxy-4-formamido-α-L-arabinopyranosyl ditrans,octacis-undecaprenyl phosphate <=> 4-amino-4-deoxy-alpha-L-arabinopyranosyl ditrans,octacis-undecaprenyl phosphate + formate in the intracellular. MNXR37985_i, no gene assigned.
- 2 4-amino-4-deoxy-alpha-L-arabinopyranosyl ditrans,octacis-undecaprenyl phosphate + Kdo2-lipid A(6-) <=> (beta-L-Ara4N)2-(KDO)2-lipid A(2-) + 2 ditrans,octacis-undecaprenyl phosphate in the intracellular. MNXR63857_i (EC 2.4.2.43), encoded by MetaCyc_GH9O_678_MONOMER.
- UDP + 4-deoxy-4-formamido-α-L-arabinopyranosyl ditrans,octacis-undecaprenyl phosphate <=> UDP-4-deoxy-4-formamido-beta-L-arabinose + ditrans,octacis-undecaprenyl phosphate in the intracellular. MNXR63867_i (EC 2.7.8.30), encoded by MetaCyc_GH9O_681_MONOMER.
- H(+) + N(2)-formyl-N(1)-(5-phospho-D-ribosyl)glycinamide(2-) + ADP + phosphate <=> ATP + formate + N(1)-(5-phospho-D-ribosyl)glycinamide(1-) in the intracellular. glycinamide ribonucleotide transformylase (EC 2.1.2.-), encoded by MetaCyc_GH9O_442_MONOMER or MetaCyc_GH9O_1284_MONOMER.
- H2O + formyl-isoglutamine <=> formate + L-isoglutamine in the intracellular. MNXR22864_i, no gene assigned.
- H2O + octadecanal <=> H(+) + heptadecane + formate in the intracellular. MNXR62898_i (EC 4.1.99.-), no gene assigned.
- H2O + heptadecane + formate + 2 NADP(+) <=> H(+) + octadecanal + dioxygen + 2 NADPH in the intracellular. Octadecanal alkane-lyase (EC 4.1.99.5), no gene assigned.
- H(+) + NADPH + a stearoyl-[acp] <=> octadecanal + NADP(+) + holo-[acyl-carrier protein] in the intracellular. MNXR62451_i (EC 1.2.1.80), no gene assigned.
- diphosphate(3-) + AMP + a palmitoyl-[acp] <=> palmitate + ATP + holo-[acyl-carrier protein] in the intracellular. MNXR62885_i (EC 6.2.1.20), no gene assigned.
- a palmitoyl-[acp] + a malonyl-[acp] <=> a 3-oxo-stearoyl-[acp] + CO(2) + holo-[acyl-carrier protein] in the intracellular. RXN3O-1803, no gene assigned.
- stearate + ATP + holo-[acyl-carrier protein] <=> diphosphate(3-) + AMP + a stearoyl-[acp] in the intracellular. MNXR62886_i (EC 6.2.1.20), no gene assigned.
- diphosphate(3-) + AMP + a tRNA 2-thiouridine34 + a [TusE sulfur carrier protein]-L-cysteine <=> a tRNA uridine34 + a [TusE sulfur carrier protein]-S-sulfanylcysteine + ATP in the intracellular. MNXR24126_i, encoded by MetaCyc_GH9O_2277_MONOMER.
- ATP + laurate + holo-[acyl-carrier protein] <=> diphosphate(3-) + AMP + a dodecanoyl-[acp] in the intracellular. MNXR54932_i (EC 6.2.1.20), encoded by MetaCyc_GH9O_3736_MONOMER.
- 2 H(+) + diphosphate(3-) + AMP + a [tRNAIle2]-2-lysidine34 <=> a [tRNAIle2]-cytidine34 + ATP + L-lysinium(1+) in the intracellular. MNXR63196_i (EC 6.3.4.19), encoded by MetaCyc_GH9O_300_MONOMER.
- 2 H(+) + 2-Methyl-4-amino-5-hydroxymethylpyrimidine diphosphate + 2-(2-carboxy-4-methylthiazol-5-yl)ethyl phosphate <=> diphosphate(3-) + CO(2) + thiamine(1+) monophosphate(2-) in the intracellular. MNXR62640_i (EC 2.5.1.3), encoded by MetaCyc_GH9O_5142_MONOMER.
- CO(2) + Cl(-) + protoanemonin <=> (2-chloro-5-oxo-2,5-dihydro-2-furyl)acetate in the intracellular. MNXR24053_i, no gene assigned.
- H2O + (2-chloro-5-oxo-2,5-dihydro-2-furyl)acetate <=> 2 H(+) + Cl(-) + maleylacetate in the intracellular. MNXR13050_i, no gene assigned.
- H(+) + 2,4-dinitrophenyl-S-glutathione + Cl(-) <=> 1-chloro-2,4-dinitrobenzene + glutathione in the intracellular. MNXR61974_i (EC 2.5.1.18), encoded by MetaCyc_GH9O_3912_MONOMER or MetaCyc_GH9O_4566_MONOMER.
- 3 H(+) + selenous acid + AMP + glutathione disulfide(2-) <=> 2 H(+) + adenosine 5'-phosphoselenate + 2 glutathione in the intracellular. MNXR62674_i (EC 1.8.4.9), no gene assigned.
- glutathione + intracellular S0 <=> S-sulfanylglutathionate(1-) in the intracellular. MNXR23095_i, no gene assigned.
- 2 H(+) + 2 S-sulfanylglutathionate(1-) <=> bisorganyltrisulfane + hydrogen sulfide in the intracellular. MNXR37333_i, no gene assigned.
- 2 glutathione + an oxidized glutaredoxin <=> glutathione disulfide(2-) + a reduced glutaredoxin in the intracellular. MNXR20655_i (EC 1.8.4.-), no gene assigned.
- H2O + arsenite(1-) + an oxidized glutaredoxin <=> a reduced glutaredoxin + arsenate(2-) in the intracellular. MNXR24028_i (EC 1.20.4.1), encoded by MetaCyc_GH9O_5408_MONOMER.
- purine ribonucleoside + arsenate(2-) <=> ribose-1-arsenate + purine nucleobase in the intracellular. MNXR37677_i (EC 2.4.2.1), encoded by MetaCyc_GH9O_532_MONOMER or MetaCyc_GH9O_5740_MONOMER.
- a purine 2'-deoxyribonucleoside: + phosphate <=> purine nucleobase + 2-deoxy-alpha-D-ribose 1-phosphate(2-) in the intracellular. RXN-14029, encoded by MetaCyc_GH9O_532_MONOMER or MetaCyc_GH9O_5740_MONOMER.
- purine ribonucleoside + phosphate <=> alpha-D-ribose 1-phosphate(2-) + purine nucleobase in the intracellular. MNXR37237_i (EC 2.4.2.1), encoded by MetaCyc_GH9O_532_MONOMER or MetaCyc_GH9O_5740_MONOMER.
- 2 H(+) + L-2-amino-3-oxobutanoate <=> ammonioacetone + CO(2) in the intracellular. R03758 (EC 1.1.1.103), no gene assigned.
- H(+) + pyruvate + a [pyruvate dehydrogenase E2 protein] N6-lipoyl-L-lysine <=> CO(2) + a [pyruvate dehydrogenase E2 protein] N6-S-acetyldihydrolipoyl-L-lysine in the intracellular. MNXR24112_i (EC 1.2.4.1), encoded by MetaCyc_GH9O_188_MONOMER or MetaCyc_GH9O_2586_MONOMER.
- Thiamine diphosphate + a [pyruvate dehydrogenase E2 protein] N6-S-acetyldihydrolipoyl-L-lysine <=> a [pyruvate dehydrogenase E2 protein] N6-lipoyl-L-lysine + 2-Hydroxyethyl-ThPP in the intracellular. MNXR62612_i, encoded by MetaCyc_GH9O_188_MONOMER or MetaCyc_GH9O_2586_MONOMER.
- pyruvate + 2-Hydroxyethyl-ThPP <=> H(+) + 2-acetyllactate + Thiamine diphosphate in the intracellular. 2-Acetolactate pyruvate-lyase (carboxylating) (EC 2.2.1.6), encoded by ilvI or ilvH or ilvN or ilvB or ilvG or ilvM.
- H(+) + AMP + Thiamine diphosphate <=> ATP + thiamine(1+) in the intracellular. MNXR57101_i (EC 2.7.6.2), no gene assigned.
- H(+) + thiamine(1+) monophosphate(2-) + ADP <=> ATP + thiamine(1+) in the intracellular. MNXR5103_i (EC 2.7.1.89), encoded by MetaCyc_GH9O_2311_MONOMER.
- H2O + thiamine(1+) monophosphate(2-) <=> thiamine(1+) + phosphate in the intracellular. MNXR5047_i (EC 3.1.3.2), encoded by MetaCyc_GH9O_5223_MONOMER.
- 2 H(+) + S-adenosyl-L-methionine + cobalt-precorrin-7 <=> CO(2) + S-adenosyl-L-homocysteine + cobalt-precorrin-8x in the intracellular. MNXR9219_i (EC 2.1.1.196), encoded by MetaCyc_GH9O_1072_MONOMER.
- cobalt-precorrin-8x <=> cobyrinate in the intracellular. MNXR37818_i, encoded by MetaCyc_GH9O_1070_MONOMER.
- H(+) + S-adenosyl-L-homocysteine + cobalt-precorrin-7 <=> S-adenosyl-L-methionine + cobalt-precorrin-6B in the intracellular. MNXR17541_i (EC 2.1.1.-), encoded by MetaCyc_GH9O_1072_MONOMER.
- H(+) + cobalt-precorrin-6A + NADPH <=> cobalt-precorrin-6B + NADP(+) in the intracellular. MNXR1262_i, encoded by MetaCyc_GH9O_1077_MONOMER.
- H(+) + 6,7-dihydropteridine + NADPH <=> 5,6,7,8-tetrahydropteridine + NADP(+) in the intracellular. 5,6,7,8-tetrahydropteridine:NADP+ oxidoreductase (EC 1.5.1.34), encoded by MetaCyc_GH9O_2979_MONOMER.
- H(+) + N-acetyl-L-2-aminoadipate 6-phosphate + NADPH <=> N-acetyl-L-2-aminoadipate semialdehyde + NADP(+) + phosphate in the intracellular. MNXR22677_i, encoded by MetaCyc_GH9O_5096_MONOMER.
- S-adenosyl-L-homocysteine + cobalt-precorrin-5A <=> S-adenosyl-L-methionine + cobalt-precorrin-4 in the intracellular. MNXR37817_i (EC 2.1.1.133), encoded by MetaCyc_GH9O_1074_MONOMER.
- H(+) + S-adenosyl-L-methionine + cobalt-precorrin-3 <=> S-adenosyl-L-homocysteine + cobalt-precorrin-4 in the intracellular. MNXR37816_i (EC 2.1.1.131), encoded by MetaCyc_GH9O_1076_MONOMER.
- H(+) + S-adenosyl-L-homocysteine + cobalt-precorrin-3 <=> S-adenosyl-L-methionine + cobalt-precorrin-2 in the intracellular. MNXR37815_i (EC 2.1.1.151), encoded by MetaCyc_GH9O_1079_MONOMER.
- 2 H(+) + precorrin-4(8-) + S-adenosyl-L-homocysteine <=> S-adenosyl-L-methionine + precorrin-3B in the intracellular. MNXR36765_i (EC 2.1.1.131), encoded by MetaCyc_GH9O_1076_MONOMER.
- 2 H(+) + S-adenosyl-L-homocysteine + cobalt-precorrin-6A <=> S-adenosyl-L-methionine + cobalt-precorrin-5B in the intracellular. MNXR9218_i (EC 2.1.1.195), encoded by MetaCyc_GH9O_1071_MONOMER.
- H2O + cobalt-precorrin-5A <=> H(+) + cobalt-precorrin-5B + acetaldehyde in the intracellular. MNXR9226_i (EC 3.7.1.12), encoded by MetaCyc_GH9O_1075_MONOMER.
- 4-fluoro-L-threonine zwitterion + acetaldehyde <=> L-threonine zwitterion + fluoroacetaldehyde in the intracellular. fluoroacetaldehyde:L-threonine aldehydetransferase (EC 2.2.1.8), no gene assigned.
- 2-amino-3-hydroxybutanoic acid <=> glycine + acetaldehyde in the intracellular. MNXR63891_i (EC 4.1.2.5), encoded by MetaCyc_GH9O_373_MONOMER.
- H(+) + 2-iminoacetate + hydrogen peroxide <=> glycine + dioxygen in the intracellular. MNXR22261_i (EC 1.4.3.19), no gene assigned.
- H2O + N(alpha)-methyl-L-tryptophan zwitterion + dioxygen <=> hydrogen peroxide + formaldehyde + L-tryptophan zwitterion in the intracellular. MNXR3652_i (EC 1.5.3.2), encoded by MetaCyc_GH9O_2367_MONOMER.
- 2 H2O + formaldehyde <=> methanol + hydrogen peroxide in the intracellular. methanol:hydrogen-peroxide oxidoreductase (EC 1.11.1.21, 1.11.1.6, 1.11.1.7), encoded by katE or katG.
- H2O + a pectin <=> methanol + a pectate in the intracellular. MNXR37225_i (EC 3.1.1.11), encoded by MetaCyc_GH9O_2730_MONOMER.
- methanol + a homogalacturonan <=> methylesterified 1,4-α-D-galacturonosyl + H2O in the intracellular. MNXR22497_i (EC 3.1.1.11), encoded by MetaCyc_GH9O_2730_MONOMER.
- (6R)-5,10-methylenetetrahydrofolate + H2O <=> formaldehyde + (6S)-5,6,7,8-tetrahydrofolate in the intracellular. R09093, no gene assigned.
- 5,6,7,8-tetrahydrobiopterin + dioxygen + L-phenylalanine <=> 4a-hydroxytetrahydrobiopterin + L-tyrosine zwitterion in the intracellular. L-phenylalanine,tetrahydrobiopterin:oxygen oxidoreductase(4-hydroxylating) (EC 1.14.16.1), no gene assigned.
- 2 H(+) + 2-iminoacetate + 5'-deoxyadenosine + L-methionine zwitterion + 4-methylphenol + an oxidized electron acceptor <=> S-adenosyl-L-methionine + AH2 + L-tyrosine zwitterion in the intracellular. MNXR57578_i (EC 4.1.99.19), encoded by MetaCyc_GH9O_5138_MONOMER.
- S-adenosyl-L-homocysteine + a methylated ribosomal protein L11 <=> S-adenosyl-L-methionine + a non-methylated ribosomal protein L11 in the intracellular. MNXR24277_i, encoded by MetaCyc_GH9O_4204_MONOMER.
- H(+) + S-adenosyl-L-homocysteine + a tRNA containing 5-methyluridine54 <=> S-adenosyl-L-methionine + a tRNA uridine54 in the intracellular. MNXR64212_i (EC 2.1.1.35), encoded by MetaCyc_GH9O_5104_MONOMER.
- H(+) + 5-methyluracil747 in 23S rRNA + S-adenosyl-L-homocysteine <=> uracil747 in 23S rRNA + S-adenosyl-L-methionine in the intracellular. MNXR57399_i (EC 2.1.1.189), encoded by MetaCyc_GH9O_3669_MONOMER.
- S-adenosyl-L-homocysteine + a methylated methyl acceptor <=> S-adenosyl-L-methionine + a demethylated methyl acceptor in the intracellular. MNXR49698_i (EC 2.1.1.-), no gene assigned.
- H(+) + S-adenosyl-L-homocysteine + a phospholipid cyclopropane fatty acid <=> a phospholipid olefinic fatty acid + S-adenosyl-L-methionine in the intracellular. S-Adenosyl-L-methionine:unsaturated-phospholipid methyltransferase (cyclizing) (EC 2.1.1.79), encoded by MetaCyc_GH9O_1894_MONOMER.
- H(+) + S-adenosyl-L-homocysteine + a protein L-β-isoaspartate α-methyl ester <=> S-adenosyl-L-methionine + a [protein]-L-β-isoaspartate in the intracellular. MNXR19361_i (EC 2.1.1.77), encoded by MetaCyc_GH9O_3631_MONOMER.
- 2 Fe(2+) + 2 dioxygen <=> 2 Fe(3+) + 2 superoxide in the intracellular. MNXR22215_i, no gene assigned.
- H(+) + Fe(2+) + hydrogen peroxide <=> Fe(3+) + H2O + hydroxyl in the intracellular. MNXR62621_i, no gene assigned.
- H(+) + 8-oxo-dGTP <=> dGTP(3-) + hydroxyl in the intracellular. MNXR62372_i, no gene assigned.
- H(+) + 8-oxo-GTP <=> GTP + hydroxyl in the intracellular. MNXR62371_i, no gene assigned.
- 2 H(+) + 2 superoxide <=> hydrogen peroxide + dioxygen in the intracellular. superoxide:superoxide oxidoreductase (EC 1.15.1.1), encoded by MetaCyc_GH9O_1878_MONOMER or MetaCyc_GH9O_1888_MONOMER.
- dioxygen + dinitrogen <=> 2 nitric oxide in the intracellular. R09996, no gene assigned.
- 2 H(+) + NADH(2-) + 5-methylsalicylate + dioxygen <=> CO(2) + H2O + NAD(+) + 4-methylcatechol in the intracellular. MNXR20832_i (EC 1.14.13.1), encoded by MetaCyc_GH9O_839_MONOMER.
- H(+) + a 2(R)-hydroperoxy fatty acid <=> CO(2) + H2O + fatty aldehyde in the intracellular. MNXR63219_i, no gene assigned.
- CO(2) + phosphoenolpyruvate + IDP <=> ITP(3-) + oxaloacetate in the intracellular. MNXR62608_i (EC 4.1.1.32), encoded by MetaCyc_GH9O_4345_MONOMER or MetaCyc_GH9O_5094_MONOMER.
- a biotinylated [BCCP monomer] + diphosphate(3-) + AMP <=> a [biotin-carboxyl-carrier protein monomer] + ATP + biotin in the intracellular. MNXR20176_i (EC 6.3.4.15), encoded by MetaCyc_GH9O_5115_MONOMER.
- thioredoxin + biotinate sulfoxide <=> thioredoxin disulfide + H2O + biotin in the intracellular. MNXR63936_i (EC 1.-.-.-), encoded by MetaCyc_GH9O_4517_MONOMER.
- diphosphate(3-) + AMP + [propionyl-CoA:carbon-dioxide ligase (ADP-forming)] <=> apo-[propionyl-CoA:carbon-dioxide ligase (ADP-forming)] + ATP + biotin in the intracellular. Biotin:apo-[propionyl-CoA:carbon-dioxide ligase (ADP-forming)] (EC 6.3.4.10), encoded by MetaCyc_GH9O_5115_MONOMER.
- ATP + biotin + a calmodulin L-lysine <=> diphosphate(3-) + AMP + [3-methylcrotonoyl-CoA:carbon-dioxide ligase(ADP-forming)] in the intracellular. Biotin:apo[methylmalonyl-CoA:pyruvate carboxyltransferase] ligase (AMP-forming) (EC 6.3.4.11, 6.3.4.9), encoded by MetaCyc_GH9O_5115_MONOMER.
- diphosphate(3-) + AMP + [methylmalonyl-CoA:pyruvate carboxytransferase] <=> a apo-[methylmalonyl-CoA:pyruvate carboxytransferase] + ATP + biotin in the intracellular. MNXR20058_i (EC 6.3.4.9), encoded by MetaCyc_GH9O_5115_MONOMER.
- diphosphate(3-) + AMP + acyl-CoA <=> CoA + ATP + fatty acid anion in the intracellular. Acid:CoA ligase (AMP-forming) (EC 6.2.1.2), encoded by MetaCyc_GH9O_1981_MONOMER.
- H(+) + fatty acid anion + phosphate <=> acyl monophosphate + H2O in the intracellular. Acyl phosphate phosphohydrolase (EC 3.6.1.7), encoded by MetaCyc_GH9O_2470_MONOMER.
- H2O + acyl-CoA <=> H(+) + CoA + fatty acid anion in the intracellular. Acyl-CoA hydrolase (EC 3.1.2.18, 3.1.2.19, 3.1.2.20), encoded by MetaCyc_GH9O_3103_MONOMER.
- 2 H(+) + diphosphate(3-) + AMP + glutamyl-queuosine at position 34 of a tRNAAsp <=> ATP + L-glutamate + queuosine at position 34 of a tRNAAsp in the intracellular. MNXR63924_i (EC 2.4.1.-), encoded by MetaCyc_GH9O_235_MONOMER.
- ATP + messenger RNA <=> diphosphate(3-) + messenger RNA in the intracellular. MNXR62071_i (EC 2.7.7.19), encoded by MetaCyc_GH9O_234_MONOMER.
- 3 H(+) + 6 diphosphate(3-) + 6 AMP + enterobactin <=> 6 ATP + 3 2,3-dihydroxybenzoate + 3 L-serine in the intracellular. 2,3-dihydroxybenzoate:L-serine ligase (EC 6.3.2.14), encoded by MetaCyc_GH9O_2960_MONOMER or MetaCyc_GH9O_2968_MONOMER.
- a carboxy-adenylated small subunit of molybdopterin synthase + diphosphate(3-) <=> a small subunit of molybdopterin synthase + ATP in the intracellular. MNXR21418_i (EC 2.7.7.80), no gene assigned.
- H(+) + ATP + molybdopterin(3-) <=> diphosphate(3-) + adenylyl-molybdopterin in the intracellular. MNXR63502_i (EC 2.7.7.75), encoded by MetaCyc_GH9O_8_MONOMER.
- H(+) + molybdic acid + adenylyl-molybdopterin <=> 3 H(+) + AMP + H2O + MoO2-molybdopterin cofactor in the intracellular. adenylyl-molybdopterin:molybdate molybdate transferase (AMP-forming) (EC 2.10.1.1), encoded by MetaCyc_GH9O_2648_MONOMER.
- diphosphate(3-) + AMP + a (R)-2-hydroxy straight chain 2,3,4-saturated fatty acyl CoA <=> CoA + ATP + a (R)-2-hydroxy straight chain 2,3,4-saturated fatty acid in the intracellular. MNXR64146_i (EC 6.2.1.-), no gene assigned.
- 2 H(+) + a citrate lyase apo-[acyl-carrier protein] + 2'-(5''-triphosphoribosyl)-3'-dephospho-CoA <=> diphosphate(3-) + a citrate lyase holo-[acyl-carrier protein] in the intracellular. MNXR61616_i (EC 2.7.7.61), encoded by MetaCyc_GH9O_2933_MONOMER.
- H(+) + diphosphate(3-) + GTP <=> H(+) + guanosine 3'-diphosphate 5'-triphosphate + H2O in the intracellular. MNXR63945_i (EC 3.1.7.2), encoded by MetaCyc_GH9O_4632_MONOMER.
- diphosphate(3-) + AMP + OPC8-CoA <=> CoA + ATP + 3-oxo-2-(cis-2'-pentenyl)-cyclopentane-1-octanoate in the intracellular. MNXR37323_i (EC 6.2.1.-), no gene assigned.
- thioredoxin + a protein-L-methionine-(R)-S-oxide <=> thioredoxin disulfide + H2O + L-methionine zwitterion in the intracellular. MNXR61474_i (EC 1.8.4.12), encoded by MetaCyc_GH9O_2051_MONOMER.
- H2O + formyl-L-methionyl peptide <=> H(+) + formate + methionyl peptide in the intracellular. Formyl-L-methionyl peptide amidohydrolase (EC 3.5.1.88), encoded by MetaCyc_GH9O_4238_MONOMER.
- H(+) + 3-amino-L-alanine + H2O <=> 2 NH4(+) + pyruvate in the intracellular. 2,3-diaminopropanoate ammonia-lyase (adding water; pyruvate-forming) (EC 4.3.1.15), encoded by MetaCyc_GH9O_2503_MONOMER.
- 2 H(+) + 2 a reduced cytochrome c-553 + pyruvate <=> 2 an oxidized cytochrome c-553 + (R)-lactate in the intracellular. MNXR61446_i (EC 1.1.2.5), encoded by MetaCyc_GH9O_850_MONOMER or MetaCyc_GH9O_1622_MONOMER.
- pyruvate + 3'-phospho-L-histidine <=> a [protein]-L-histidine + phosphoenolpyruvate in the intracellular. MNXR61613_i (EC 2.7.3.9), encoded by MetaCyc_GH9O_520_MONOMER.
- H(+) + pyruvate + isothiocyanic acid <=> H(+) + 3-mercaptopyruvate + hydrogen cyanide in the intracellular. 3-mercaptopyruvate:cyanide sulfurtransferase (EC 2.8.1.2), encoded by MetaCyc_GH9O_403_MONOMER.
- pyruvate + hydroxylamine <=> H2O + pyruvate oxime in the intracellular. MNXR22557_i, no gene assigned.
- pyruvate + N-acetyl-alpha-D-mannosamine <=> N-acetylneuraminate in the intracellular. MNXR61854_i (EC 4.1.3.3), encoded by MetaCyc_GH9O_4153_MONOMER.
- a biotinylated [BCCP dimer] + malonyl-CoA <=> a carboxylated-biotinylated [BCCP dimer] + acetyl-CoA(4-) in the intracellular. MNXR63875_i (EC 6.4.1.2), no gene assigned.
- H2O + 3-[(3aS,4S,5R,7aS)-5-hydroxy-7a-methyl-1-oxo-octahydro-1H-inden-4-yl]-3-oxopropanoyl-CoA <=> H(+) + 3-[(3aS,4S,5R,7aS)-5-hydroxy-7a-methyl-1-oxo-octahydro-1H-indene-4-carboxylate + acetyl-CoA(4-) in the intracellular. MNXR22346_i (EC 3.1.2.-), no gene assigned.
- a cis-3-enoyl-CoA <=> a trans-2-enoyl-CoA in the intracellular. MNXR20332_i (EC 5.3.3.8), encoded by MetaCyc_GH9O_4929_MONOMER.
- H2O + protein polypeptide chain <=> a peptide in the intracellular. MNXR61807_i (EC 3.4.24.-, 3.4.24.55, 3.4.24.76, 3.4.24.77), encoded by MetaCyc_GH9O_568_MONOMER or MetaCyc_GH9O_887_MONOMER or MetaCyc_GH9O_1288_MONOMER or MetaCyc_GH9O_1526_MONOMER or MetaCyc_GH9O_2045_MONOMER or MetaCyc_GH9O_4075_MONOMER or MetaCyc_GH9O_4186_MONOMER.
- ATP + protein polypeptide chain <=> a phosphoprotein + ADP in the intracellular. ATP:protein phosphotransferase (EC 2.7.1.13, 2.7.11.1, 2.7.11.10, 2.7.11.11, 2.7.11.12, 2.7.11.13, 2.7.11.17, 2.7.11.21, 2.7.11.22, 2.7.11.24, 2.7.11.25, 2.7.11.30, 2.7.11.8, 2.7.11.9, 2.7.12.1, 2.7.12.2), encoded by MetaCyc_GH9O_4945_MONOMER.
- H2O + a phosphoprotein <=> protein polypeptide chain + phosphate in the intracellular. Phosphoprotein phosphohydrolase (EC 3.1.3.16), encoded by MetaCyc_GH9O_3607_MONOMER.
- Leu-tRNA(Leu) + protein polypeptide chain <=> L-leucyl-protein + polynucleotide in the intracellular. L-Leucyl-tRNA:protein leucyltransferase (EC 2.3.2.6), encoded by MetaCyc_GH9O_2564_MONOMER.
- H2O + N-substituted aminoacyl-tRNA <=> an N-substituted amino acid + polynucleotide in the intracellular. MNXR61873_i (EC 3.1.1.29), encoded by MetaCyc_GH9O_1441_MONOMER.
- polynucleotide <=> tRNA containing 5,6-dihydrouridine in the intracellular. MNXR63853_i, encoded by MetaCyc_GH9O_840_MONOMER or MetaCyc_GH9O_4208_MONOMER or MetaCyc_GH9O_5215_MONOMER.
- sn-glycerol 1-phosphate(2-) + a diacylglycerol prolipoprotein <=> a prolipoprotein + sn-glycerol 3-phosphate(2-) in the intracellular. MNXR63856_i, encoded by MetaCyc_GH9O_3724_MONOMER.
- H(+) + ADP + 3-(3-sn-phosphatidyl)-sn-glycerol 1-phosphate <=> ATP + sn-glycerol 3-phosphate(2-) in the intracellular. MNXR63889_i, encoded by MetaCyc_GH9O_881_MONOMER.
- D-alanine zwitterion + UDP-N-acetylmuramoyl-L-alanyl-D-glutamyl-meso-2,6-diaminoheptanedioate-D-alanine(4-) <=> UDP-N-acetylmuramoyl-L-alanyl-D-glutamyl-6-carboxy-L-lysyl-D-alanyl-D-alanine + H2O in the intracellular. UDP-N-acetylmuramoyl-L-alanyl-D-glutamyl-6-carboxy-L-lysyl-D-alanyl-D-alanine carboxypeptidase (EC 3.4.17.8), encoded by MetaCyc_GH9O_1039_MONOMER or MetaCyc_GH9O_4106_MONOMER.
- H(+) + a peptidoglycan with D,D cross-link (S. aureus) + 4 D-alanine zwitterion + Undecaprenyl diphosphate <=> 2 a peptidoglycan dimer (S. aureus) + 3 H2O in the intracellular. MNXR62278_i (EC 3.4.16.4), encoded by MetaCyc_GH9O_1039_MONOMER or MetaCyc_GH9O_4106_MONOMER.
- a peptidoglycan dimer (meso-diaminopimelate containing) + 2 H2O <=> a peptidoglycan with D,D cross-links (meso-diaminopimelate containing) + 2 D-alanine zwitterion + Undecaprenyl diphosphate in the intracellular. MNXR62348_i (EC 3.4.16.4), encoded by MetaCyc_GH9O_1039_MONOMER or MetaCyc_GH9O_4106_MONOMER.
- H(+) + a peptidoglycan with D,D cross-link (E. faecium) + 4 D-alanine zwitterion + Undecaprenyl diphosphate <=> 2 a peptidoglycan dimer (E. faeciums) + 3 H2O in the intracellular. MNXR62358_i (EC 3.4.16.4), encoded by MetaCyc_GH9O_1039_MONOMER or MetaCyc_GH9O_4106_MONOMER.
- D-alanine zwitterion + a N-acetylglucosamine--N-acetylmuramyl-(tetrapeptide) pyrophosphoryl-undecaprenol <=> a lipid II + H2O in the intracellular. MNXR19851_i (EC 3.4.16.4), encoded by MetaCyc_GH9O_1039_MONOMER or MetaCyc_GH9O_4106_MONOMER.